Nitrotoluene degradation in Trichodesmium erythraeum (strain IMS101)
Subsystem of Path2Models BMID000000141235, a genome-scale metabolic model of Trichodesmium erythraeum (strain IMS101). It holds 4 reactions and 2 genes.
The model assigns no subsystems; reactions are grouped by the KEGG pathway of their KEGG reaction, so a group may be only a fragment of its pathway. Arrows are two-way because the pipeline did not curate directions.

reaction | equation | compartment | EC | gene rule | PMID
R08034 | 2,4-Diamino-6-nitrotoluene ⇌ 2,4-Diamino-6-hydroxylaminotoluene | intracellular | 1.12.7.2, 1.12.99.6, 1.2.7.1, 1.2.7.4, 1.2.99.2, 2.1.1.245 | Tery_3369 | -
R08042 | H2O + 2-hydroxylamino-4,6-dinitrotoluene + 2 NAD(+) ⇌ 2 H(+) + 2 NADH(2-) + 2,4,6-trinitrotoluene | intracellular | 1.-.-.- | Tery_3133 | -
R08017 | 2 H(+) + 2 NADH(2-) + 2,4,6-trinitrotoluene ⇌ 4-hydroxylamino-2,6-dinitrotoluene + H2O + 2 NAD(+) | intracellular | 1.-.-.- | Tery_3133 | -
R08014 | 2 H(+) + 2,4,6-trinitrotoluene + 2 NADPH ⇌ 4-hydroxylamino-2,6-dinitrotoluene + H2O + 2 NADP(+) | intracellular | 1.-.-.-, 1.7.1.- | Tery_3133 | -

Genes: Tery_3369, Tery_3133